# Degradation of aromatic compounds - Rhizobium gallicum bv. gallicum
KEGG pathway rga01220
Organism: Rhizobium gallicum bv. gallicum (Prokaryotes > Bacteria > Alphaproteobacteria > Rhizobium)
Derived from the reference map by orthology, which does not show that the pathway is active here.
Class: Pathway map

Microorganisms are known to be capable of degrading diverse chemical substances including man-made chemicals in the environment that are mostly aromatic compounds. This diagram illustrates combination patterns of reaction modules for biodegradation of aromatic compounds, consisting of three main types of ring dihydroxylation modules, followed by meta- or ortho-cleavage modules, together with an optional preprocessing module for converting methyl group to carboxyl group on the aromatic ring.

[Reactions]
Catechol => 2-Hydroxymuconate semialdehyde. Catechol + Oxygen <=> 2-Hydroxymuconate semialdehyde (R00816, EC 1.13.11.2). Catalysed by catechol 2,3-dioxygenase: RGR602_CH01156.
2-Hydroxymuconate <=> gamma-Oxalocrotonate (R03966, EC 5.3.2.6). Catalysed by 4-oxalocrotonate tautomerase: RGR602_CH01954, RGR602_PC01900.
4-Methylcatechol => 2-Hydroxy-5-methyl-cis,cis-muconic semialdehyde. 4-Methylcatechol + Oxygen <=> 2-Hydroxy-5-methyl-cis,cis-muconic semialdehyde (R05295, EC 1.13.11.2). Catalysed by catechol 2,3-dioxygenase: RGR602_CH01156.
2-Hydroxy-5-methyl-cis,cis-muconate <=> 2-Oxo-5-methyl-cis-muconate (R05389, EC 5.3.2.6). Catalysed by 4-oxalocrotonate tautomerase: RGR602_CH01954, RGR602_PC01900.
trans-Cinnamate => cis-3-(3-Carboxyethenyl)-3,5-cyclohexadiene-1,2-diol. trans-Cinnamate + Oxygen + NADH + H+ <=> cis-3-(3-Carboxyethenyl)-3,5-cyclohexadiene-1,2-diol + NAD+ (R06783, EC 1.14.12.19). Catalysed by 3-phenylpropionate/trans-cinnamate dioxygenase ferredoxin reductase component: RGR602_CH01271, RGR602_PC02300.
4-Methylbenzyl alcohol => p-Tolualdehyde. 4-Methylbenzyl alcohol + NAD+ <=> p-Tolualdehyde + NADH + H+ (R05282, EC 1.1.1.90). Catalysed by aryl-alcohol dehydrogenase: RGR602_PA00054, RGR602_PA00116, RGR602_PA00121, RGR602_PC00776.
2-Methylbenzyl alcohol => 2-Methylbenzaldehyde. 2-Methylbenzyl alcohol + NAD+ <=> 2-Methylbenzaldehyde + NADH + H+ (R05348, EC 1.1.1.90). Catalysed by aryl-alcohol dehydrogenase: RGR602_PA00054, RGR602_PA00116, RGR602_PA00121, RGR602_PC00776.
3-Methylbenzyl alcohol => 3-Methylbenzaldehyde. 3-Methylbenzyl alcohol + NAD+ <=> 3-Methylbenzaldehyde + NADH + H+ (R05347, EC 1.1.1.90). Catalysed by aryl-alcohol dehydrogenase: RGR602_PA00054, RGR602_PA00116, RGR602_PA00121, RGR602_PC00776.
2-Oxo-2,3-dihydrofuran-5-acetate => 3-Oxoadipate. 2-Oxo-2,3-dihydrofuran-5-acetate + H2O <=> 3-Oxoadipate (R02991, EC 3.1.1.24). Catalysed by 3-oxoadipate enol-lactonase: pcaD (RGR602_PC00864).
Benzyl alcohol => Benzaldehyde. Benzyl alcohol + NAD+ <=> Benzaldehyde + NADH + H+ (R01763, EC 1.1.1.90). Catalysed by aryl-alcohol dehydrogenase: RGR602_PA00054, RGR602_PA00116, RGR602_PA00121, RGR602_PC00776.
2-Hydroxycyclohexane-1-carbonyl-CoA => 2-Oxocyclohexane-1-carbonyl-CoA. 2-Hydroxycyclohexane-1-carbonyl-CoA + NAD+ <=> 2-Oxocyclohexane-1-carbonyl-CoA + NADH + H+ (R05582, EC 1.1.1.-). Catalysed by 2-hydroxycyclohexanecarboxyl-CoA dehydrogenase: fabG-2 (RGR602_PA00046).
3,4-Dihydroxybenzoate => 3-Carboxy-cis,cis-muconate. 3,4-Dihydroxybenzoate + Oxygen <=> 3-Carboxy-cis,cis-muconate (R01631, EC 1.13.11.3). Catalysed by protocatechuate 3,4-dioxygenase, alpha subunit: pcaG (RGR602_PC00861); protocatechuate 3,4-dioxygenase, beta subunit: pcaH (RGR602_PC00862).
3-Carboxy-cis,cis-muconate => 2-Carboxy-2,5-dihydro-5-oxofuran-2-acetate. 2-Carboxy-2,5-dihydro-5-oxofuran-2-acetate <=> 3-Carboxy-cis,cis-muconate (R03307, EC 5.5.1.2). Catalysed by 3-carboxy-cis,cis-muconate cycloisomerase: RGR602_CH00070, pcaB (RGR602_PC00859), RGR602_PC02316.
2-Carboxy-2,5-dihydro-5-oxofuran-2-acetate => 2-Oxo-2,3-dihydrofuran-5-acetate. 2-Carboxy-2,5-dihydro-5-oxofuran-2-acetate <=> 2-Oxo-2,3-dihydrofuran-5-acetate + CO2 (R03470, EC 4.1.1.44). Catalysed by 4-carboxymuconolactone decarboxylase: RGR602_CH00832, RGR602_PA00107, pcaC-1 (RGR602_PA00142), RGR602_PB00340, RGR602_PC00144, pcaC-2 (RGR602_PC00863).
4-Hydroxybenzoate => 3,4-Dihydroxybenzoate. 4-Hydroxybenzoate + Oxygen + NADPH + H+ <=> 3,4-Dihydroxybenzoate + NADP+ + H2O (R01298, EC 1.14.13.2). Catalysed by p-hydroxybenzoate 3-monooxygenase: pobA (RGR602_PC00883).
2,3-Dihydroxytoluene => 2-Hydroxy-6-keto-2,4-heptadienoate. 2,3-Dihydroxytoluene + Oxygen <=> 2-Hydroxy-6-keto-2,4-heptadienoate (R04089, EC 1.13.11.2). Catalysed by catechol 2,3-dioxygenase: RGR602_CH01156.
epsilon-Caprolactone => 6-Hydroxyhexanoic acid. epsilon-Caprolactone + H2O <=> 6-Hydroxyhexanoic acid (R03751, EC 3.1.1.17, 3.1.1.83). Catalysed by gluconolactonase: RGR602_CH03614, RGR602_PC00533, RGR602_PC00688; epsilon-lactone hydrolase: RGR602_PC02341.
3-Vinylcatechol => 2-Hydroxy-6-oxoocta-2,4,7-trienoate. 3-Vinylcatechol + Oxygen <=> 2-Hydroxy-6-oxoocta-2,4,7-trienoate (R05404, EC 1.13.11.2). Catalysed by catechol 2,3-dioxygenase: RGR602_CH01156.
2-Chloromaleylacetate => 2-Maleylacetate. 2-Chloromaleylacetate + NADH <=> 2-Maleylacetate + NAD+ + Cl- (R05355, EC 1.3.1.32). Catalysed by maleylacetate reductase: RGR602_PC02270.
(4R,7R)-4-Isopropenyl-7-methyl-2-oxo-oxepanone => (3R)-6-Hydroxy-3-isopropenyl-heptanoate. (4R,7R)-4-Isopropenyl-7-methyl-2-oxo-oxepanone + H2O <=> (3R)-6-Hydroxy-3-isopropenyl-heptanoate (R06390, EC 3.1.1.83). Catalysed by epsilon-lactone hydrolase: RGR602_PC02341.
Phenylpropanoate => cis-3-(Carboxy-ethyl)-3,5-cyclo-hexadiene-1,2-diol. Phenylpropanoate + Oxygen + NADH + H+ <=> cis-3-(Carboxy-ethyl)-3,5-cyclo-hexadiene-1,2-diol + NAD+ (R06782, EC 1.14.12.19). Catalysed by 3-phenylpropionate/trans-cinnamate dioxygenase ferredoxin reductase component: RGR602_CH01271, RGR602_PC02300.
1-Hydroxymethylnaphthalene => 1-Naphthaldehyde. 1-Hydroxymethylnaphthalene + NAD+ <=> 1-Naphthaldehyde + NADH + H+ (R06917, EC 1.1.1.1). Catalysed by S-(hydroxymethyl)glutathione dehydrogenase / alcohol dehydrogenase: adhI-1 (RGR602_CH02029), adhI-2 (RGR602_PC00928), adhI-3 (RGR602_PC01673), adhI-4 (RGR602_PC02294).
(2-Naphthyl)methanol => 2-Naphthaldehyde. (2-Naphthyl)methanol + NAD+ <=> 2-Naphthaldehyde + NADH + H+ (R06927, EC 1.1.1.1). Catalysed by S-(hydroxymethyl)glutathione dehydrogenase / alcohol dehydrogenase: adhI-1, adhI-2, adhI-3, adhI-4.
2-Bromomaleylacetate => 2-Maleylacetate. 2-Bromomaleylacetate + NADH + H+ <=> 2-Maleylacetate + NAD+ + Bromide (R07781, EC 1.3.1.32). Catalysed by maleylacetate reductase: RGR602_PC02270.
